1392836.0 (lanl/friendlyNets): genome-scale metabolic model of Lachnospiraceae bacterium TWA4
File 1392836.0.xml in the GitHub repository lanl/friendlyNets.

The model has 1006 reactions, 999 metabolites and 656 genes. Metabolites by compartment: cytosol 889, extracellular space 110.
The model file names no subsystems; reactions are grouped by the subsystem or pathway that their identifiers have in BiGG, VMH, KEGG or MetaCyc, so a group may be only a fragment of its pathway.

Subsystems (reactions, genes):
- Reactions with no subsystem: 223, 175
- Transport: 123, 113
- Exchange and demand reactions: 113, 0
- Purine metabolism: 53, 41
- Pyrimidine metabolism: 41, 30
- Porphyrin and chlorophyll metabolism: 32, 22
- Phenylalanine, tyrosine and tryptophan biosynthesis: 21, 20
- Glycine, serine and threonine metabolism: 19, 23
- Nicotinate and nicotinamide metabolism: 17, 12
- Cysteine and methionine metabolism: 14, 13
- Lysine biosynthesis: 14, 10
- Folate biosynthesis: 13, 11
- Alanine, aspartate and glutamate metabolism: 13, 22
- Galactose metabolism: 13, 13
- Arginine and proline metabolism: 12, 11
- Glycolysis / Gluconeogenesis: 11, 16
- Terpenoid backbone biosynthesis: 11, 8
- Fatty acid biosynthesis: 11, 4
- Ubiquinone and other terpenoid-quinone biosynthesis: 11, 4
- Histidine metabolism: 10, 11
- Pantothenate and CoA biosynthesis: 10, 9
- One carbon pool by folate: 10, 9
- Valine, leucine and isoleucine biosynthesis: 10, 12
- Pentose phosphate pathway: 10, 12
- biotin biosynthesis I: 10, 2
- Riboflavin metabolism: 9, 8
- Amino sugar and nucleotide sugar metabolism: 8, 7
- Peptidoglycan biosynthesis: 7, 5
- Citrate cycle (TCA cycle): 7, 7
- Thiamine metabolism: 7, 5
- molybdenum cofactor biosynthesis: 7, 10
- Starch and sucrose metabolism: 6, 6
- Vitamin B6 metabolism: 6, 4
- Propanoate metabolism: 6, 10
- Streptomycin biosynthesis: 5, 7
- Nitrogen metabolism: 5, 5
- Glyoxylate and dicarboxylate metabolism: 5, 9
- Biotin metabolism: 5, 1
- Methane metabolism: 4, 3
- Valine, leucine and isoleucine degradation: 4, 2
- Pyruvate metabolism: 4, 6
- Glutathione metabolism: 3, 4
- Pentose and glucuronate interconversions: 3, 3
- Ascorbate and aldarate metabolism: 3, 2
- Fructose and mannose metabolism: 3, 3
- Glycerophospholipid metabolism: 3, 1
- Carbon fixation in photosynthetic organisms: 3, 5
- superpathway of chorismate metabolism: 3, 1
- D-Glutamine and D-glutamate metabolism: 3, 3
- ubiquinol-8 biosynthesis (eukaryotic): 3, 0
- glycine biosynthesis II: 3, 0
- Taurine and hypotaurine metabolism: 2, 2
- Phenylalanine metabolism: 2, 6
- Sulfur metabolism: 2, 3
- Lipoic acid metabolism: 2, 1
- Butanoate metabolism: 2, 3
- adenosylcobalamin biosynthesis II (aerobic): 2, 1
- D-Alanine metabolism: 2, 2
- Glycerolipid metabolism: 2, 4
- long-chain fatty acid activation: 2, 1
- bis(guanylyl molybdenum cofactor) biosynthesis: 2, 1
- reductive acetyl coenzyme A pathway I (homoacetogenic bacteria): 2, 4
- S-adenosyl-L-methionine cycle I: 1, 1
- superpathway of (Kdo)2-lipid A biosynthesis: 1, 1
- (aminomethyl)phosphonate degradation: 1, 1
- L-lysine biosynthesis I: 1, 1
- glycerol degradation I: 1, 1
- Aminoacyl-tRNA biosynthesis: 1, 1
- rubber biosynthesis: 1, 1
- glycerol degradation V: 1, 2
- superpathway of methylglyoxal degradation: 1, 1
- ophiobolin F biosynthesis: 1, 1
- aerobic respiration I (cytochrome c): 1, 3
- Selenocompound metabolism: 1, 1
- Benzoate degradation: 1, 3
- Carbon fixation pathways in prokaryotes: 1, 1
- Lipopolysaccharide biosynthesis: 1, 1
- 9-decynoate biosynthesis: 1, 1
- sedoheptulose bisphosphate bypass: 1, 1
- methanogenesis from trimethylamine: 1, 1
- thiamine diphosphate biosynthesis I (E. coli): 1, 1
- guanylyl molybdenum cofactor biosynthesis: 1, 1
- bis(tungstenpterin) cofactor biosynthesis: 1, 2
- superpathway of bacteriochlorophyll a biosynthesis: 1, 1
- methylerythritol phosphate pathway I: 1, 1
- methanogenesis from methanol: 1, 1
- glycogen degradation I: 1, 1
- Lysine degradation: 1, 0
- Tryptophan metabolism: 1, 0
- L-lysine degradation VII: 1, 0
- poly(ribitol phosphate) wall teichoic acid biosynthesis I (B. subtilis): 1, 0
- enterobacterial common antigen biosynthesis: 1, 0
- trehalose biosynthesis I: 1, 0
- pyridoxal 5'-phosphate biosynthesis II: 1, 0
- Tyrosine metabolism: 1, 0
- ATP biosynthesis: 1, 0

Biomass reaction biomass: 0.00719528 Siroheme + 0.00719528 Mn2+ + 0.00309563 Stearoyllipoteichoic acid (n=24), linked, unsubstituted + 0.00309563 Stearoyllipoteichoic acid (n=24), linked, glucose substituted + 0.00719528 Heme + 0.0251172 Stearoylcardiolipin (B. subtilis) + 0.00309563 Stearoyllipoteichoic acid (n=24), linked, N-acetyl-D-glucosamine + 0.00309563 tcam + 0.00719528 Zn2+ + 0.00309563 Stearoyllipoteichoic acid (n=24), linked, D-alanine substituted + 0.00719528 Cl- + 0.0116907 dGTP + 0.00719528 S-Adenosyl-L-methionine + 0.409331 Glycine + 0.176189 L-Phenylalanine + RNA transcription + Protein biosynthesis + 0.161028 L-Proline + 0.00719528 Calomide + 0.00719528 Tetrahydrofolate + 0.00719528 FAD + 0.0544956 L-Tryptophan + 0.0151845 TTP + 0.0424026 GTP + 0.00309563 glycerol teichoic acid (n=45), linked, unsubstituted + 0.11104 L-Tyrosine + 0.0251172 Phosphatidylglycerol dioctadecanoyl + 0.186842 L-Threonine + 0.267561 L-Alanine + 0.00719528 Sulfate + 0.0261242 CTP + 0.261005 L-Glutamine + 0.0251172 phosphatidylethanolamine dioctadecanoyl + 41.2914 ATP + 0.00719528 NADP + 0.056954 L-Cysteine + 0.00719528 Fe2+ + 0.00719528 BIOT + 0.193398 L-Arginine + 0.00719528 Putrescine + 0.34746 L-Leucine + 0.00719528 UDP-N-acetylglucosamine + 0.00719528 CoA + 0.00719528 ACP + 0.00719528 Spermidine + 0.148326 L-Aspartate + 0.00719528 TPP + 0.00309563 glycerol teichoic acid (n=45), linked, D-ala substituted + 0.00719528 Mg + 0.00309563 Bactoprenyl diphosphate + 0.00719528 NAD + DNA replication + 0.261005 L-Glutamate + 0.00309563 Peptidoglycan polymer (n subunits) + 0.0151845 dATP + 0.00719528 FMN + 0.00719528 Ca2+ + 0.00719528 K+ + 0.216753 L-Serine + 0.00719528 GSH + 0.00719528 Menaquinone 8 + 0.307716 L-Valine + 0.148326 L-Asparagine + 41.257 H+ + 0.0819482 L-Histidine + 0.113498 L-Methionine + 0.0116907 dCTP + 0.00719528 Riboflavin + 0.270429 L-Isoleucine + 0.0282247 UTP + 0.00719528 5-Methyltetrahydrofolate + 0.00719528 fe3 + 0.323695 L-Lysine + 0.00719528 10-Formyltetrahydrofolate + 0.00309563 glycerol teichoic acid (n=45), linked, glucose substituted + 0.00719528 Ubiquinone-8 + 0.00719528 Co2+ + 0.00719528 Cu2+ + 0.00719528 Pyridoxal phosphate + 0.00719528 2-Demethylmenaquinone 8 => 0.00719528 Cobinamide + Biomass + 41.2498 Phosphate + 0.00719528 apo-ACP + 0.00719528 Dimethylbenzimidazole + 41.257 ADP + 0.0123825 Peptidoglycan polymer (n-1 subunits) + 45.354 H2O + 0.184897 PPi